Amino Sugar and Nucleotide Sugar Metabolism III (SMP0428699)

Organism: Prevotella stercorea DSM 18206
Category: Metabolite Pathway / Metabolic
Propagated by homology from SMP0000914

Summary:
The synthesis of amino sugars and nucleotide sugars starts with the phosphorylation of N-Acetylmuramic acid (MurNac) through its transport from the periplasmic space to the cytoplasm. Once in the cytoplasm, MurNac and water undergo a reversible reaction catalyzed by N-acetylmuramic acid 6-phosphate etherase, producing a D-lactic acid and N-Acetyl-D-Glucosamine 6-phosphate. This latter compound can also be introduced into the cytoplasm through a phosphorylating PTS permase in the inner membrane that allows for the transport of N-Acetyl-D-glucosamine from the periplasmic space. N-Acetyl-D-Glucosamine 6-phosphate can also be obtained from chitin dependent reactions. Chitin is hydrated through a bifunctional chitinase to produce chitobiose. This in turn gets hydrated by a beta-hexosaminidase to produce N-acetyl-D-glucosamine. The latter undergoes an atp dependent phosphorylation leading to the production of N-Acetyl-D-Glucosamine 6-phosphate. N-Acetyl-D-Glucosamine 6-phosphate is then be deacetylated in order to produce Glucosamine 6-phosphate through a N-acetylglucosamine-6-phosphate deacetylase. This compound can either be isomerized or deaminated into Beta-D-fructofuranose 6-phosphate through a glucosamine-fructose-6-phosphate aminotransferase and a glucosamine-6-phosphate deaminase respectively. Glucosamine 6-phosphate undergoes a reversible reaction to glucosamine 1 phosphate through a phosphoglucosamine mutase. This compound is then acetylated through a bifunctional protein glmU to produce a N-Acetyl glucosamine 1-phosphate. N-Acetyl glucosamine 1-phosphate enters the nucleotide sugar synthesis by reacting with UTP and hydrogen ion through a bifunctional protein glmU releasing pyrophosphate and a Uridine diphosphate-N-acetylglucosamine.This compound can either be isomerized into a UDP-N-acetyl-D-mannosamine or undergo a reaction with phosphoenolpyruvic acid through UDP-N-acetylglucosamine 1-carboxyvinyltransferase releasing a phosphate and a UDP-N-Acetyl-alpha-D-glucosamine-enolpyruvate. UDP-N-acetyl-D-mannosamine undergoes a NAD dependent dehydrogenation through a UDP-N-acetyl-D-mannosamine dehydrogenase, releasing NADH, a hydrogen ion and a UDP-N-Acetyl-alpha-D-mannosaminuronate, This compound is then used in the production of enterobacterial common antigens. UDP-N-Acetyl-alpha-D-glucosamine-enolpyruvate is reduced through a NADPH dependent UDP-N-acetylenolpyruvoylglucosamine reductase, releasing a NADP and a UDP-N-acetyl-alpha-D-muramate. This compound is involved in the D-glutamine and D-glutamate metabolism.